AGORA2 Escherichia coli KTE179: Sphingolipid metabolism
Organism: Escherichia coli KTE179
13 reactions and 8 genes.

reaction | equation | compartment | EC | gene rule | PMID
N-Acetyl-D-galactosaminyl-(N-acetylneuraminyl)-D-galactosyl-D-glucosylceramide Hydrolase | N-Acetyl-D-galactosaminyl-1,4-beta-N-acetylneuraminyl-2,3-alpha-D- galactosyl-1,4-beta-D-glucosylceramide + Water ⇌ N-acetylneuraminate + GA2 | cytosol | - | WP_000871492.1 | -
(N-Acetylneuraminyl)-D-galactosyl-D-glucosylceramide hydrolase | beta-D-Galactosyl-1,4-beta-D-glucosylceramide + N-acetylneuraminate ⇌ alpha-N-acetylneuraminosyl-(2->3)-beta-D-galactosyl-(1->4)-beta-D-glucosylceramide(1-) + Water | cytosol | - | WP_000871492.1 | -
beta-D-Galactosyl-1,4-beta-D-glucosylceramide galactohydrolase | beta-D-Galactosyl-1,4-beta-D-glucosylceramide + Water ⇌ D-Galactose + D-glucosyl-N-acylsphingosine | cytosol | - | WP_000177872.1 or WKW_RS22280 | -
beta-D-Galactosyl-1,4-beta-D-glucosylceramide galactohydrolase | beta-D-Galactosyl-1,4-beta-D-glucosylceramide + Water ⇌ beta D-Galactose + D-glucosyl-N-acylsphingosine | cytosol | - | WKW_RS22280 or WP_000177872.1 | -
Phosphatidate Phosphatase | ceramide 1-phosphate(2-) + Water → N-acylsphingosine + hydrogenphosphate | cytosol | 3.1.3.4 | WP_001298457.1 | -
Sphingomyelin Synthase (Homo Sapiens) | N-acylsphingosine + Phosphatidylcholine → diglyceride + sphingomyelin betaine | cytosol | - | WP_000461633.1 | -
Sphingomyelin Phosphodiesterase | Water + sphingomyelin betaine → choline phosphate(1-) + N-acylsphingosine + proton | cytosol | 3.1.4.12 | WKW_RS01935 | -
S-Adenosyl-L-Methionine:Phosphodimethylethanolamine N-Methyltransferase | Phosphodimethylethanolamine + S-Adenosyl-L-methionine ⇌ S-Adenosyl-L-homocysteine + choline phosphate(1-) | cytosol | 2.1.1.103 | WP_000139094.1 | -
S-Adenosyl-L-Methionine:Methylethanolamine Phosphate N-Methyltransferase | N-methylethanolaminium phosphate(1-) + S-Adenosyl-L-methionine ⇌ Phosphodimethylethanolamine + S-Adenosyl-L-homocysteine + 2 proton | cytosol | 2.1.1.103 | WP_000139094.1 | -
Phosphatidate Phosphatase | Water + sphingosine 1-phosphate(1-) → hydrogenphosphate + sphingosine(1+) | cytosol | 3.1.3.4 | WP_001298457.1 | -
Sialidase, Cytosol (Neu2) | N-acetylneuraminosyl-D-galactosyl-N-acetyl-D-galactosaminyl-(N-acetylneuraminosyl)-D-galactosyl-D-glucosylceramide dianion + Water → N-acetylneuraminate + ganglioside GM1 | cytosol | - | WP_000871492.1 | -
Serine C-Palmitoyltransferase | proton + Palmitoyl-CoA (n-C16:0CoA) + L-serine → (2S)-1-hydroxy-3-oxooctadecan-2-aminium + Carbon dioxide + Coenzyme A | cytosol | 2.3.1.50 | WP_000184865.1 | -
3-Sn-Phosphatidate Phosphohydrolase Sphingolipid Metabolism | Water + (2S,3R)-2-azaniumyl-3-hydroxyoctadecyl phosphate → hydrogenphosphate + sphinganine(1+) | cytosol | 3.1.3.4 | WP_001298457.1 | -